One subsystem of AGORA2 Helicobacter pylori R32b, a genome-scale metabolic model of Helicobacter pylori R32b, version 2.01: 5 reactions and 7 genes.
Reactions are grouped by the subsystem they have in other AGORA2 strains.

1. Arginase, EC 3.5.3.1
   L-arginine + H2O => Ornithine + Urea  (cytoplasm)
   Genes: OUG_RS02835 or WP_000604399.1

2. Glycine Amidinotransferase, Cytosolic, EC 2.1.4.1
   L-arginine + Glycine <=> guanidinoacetic acid + Ornithine  (cytoplasm)
   Genes: OUG_RS02615 or WP_001155059.1

3. Ornithine Decarboxylase, EC 4.1.1.17
   H+ + Ornithine => CO2 + Putrescine  (cytoplasm)
   Genes: WP_000483594.1 or OUG_RS06220

4. Spermidine Synthase, EC 2.5.1.16
   S-Adenosylmethioninamine + Putrescine => 5-Methylthioadenosine + H+ + Spermidine  (cytoplasm)
   Genes: OUG_RS05145

5. L-Glutamate 5-Semialdehyde Dehydratase (Spontaneous)
   L-Glutamate 5-semialdehyde => 1-Pyrroline-5-carboxylate + H2O + H+  (cytoplasm)

Subsystem: Urea cycle